Path2Models BMID000000142698: D-Glutamine and D-glutamate metabolism
Organism: Corynebacterium ulcerans 809
6 reactions and 6 genes.
The model assigns no subsystems; reactions are grouped by the KEGG pathway of their KEGG reaction, so a group may be only a fragment of its pathway. Arrows are two-way because the pipeline did not curate directions.

- H(+) + ADP + phosphate + UDP-N-acetylmuramoyl-L-alanyl-D-glutamate(4-) ⇌ UDP-N-acetylmuramoyl-L-alaninate(3-) + ATP + D-glutamate in the intracellular. UDP-N-acetylmuramoyl-L-alanine:D-glutamate ligase(ADP-forming) (EC 6.3.2.9), encoded by murD [CULC809_01498].
- L-glutamate ⇌ D-glutamate in the intracellular. glutamate racemase (EC 5.1.1.3), encoded by murI [CULC809_01730].
- H(+) + UDP-N-acetylmuramoyl-L-alaninate(3-) + ADP + phosphate ⇌ ATP + L-alanine zwitterion + UDP-N-acetyl-alpha-D-muramate in the intracellular. UDP-N-acetylmuramate:L-alanine ligase (ADP-forming) (EC 6.3.2.8), encoded by murC [CULC809_01495].
- H2O + L-glutamine zwitterion ⇌ NH4(+) + L-glutamate in the intracellular. L-Glutamine amidohydrolase (EC 1.4.1.13, 1.4.7.1, 3.5.1.2, 3.5.1.38, 4.3.3.6, 6.3.5.4, 6.3.5.5), encoded by glnA [CULC809_01552] or CULC809_RS08020 [CULC809_01567].
- H2O + NADP(+) + L-glutamate ⇌ H(+) + NH4(+) + 2-oxoglutarate + NADPH in the intracellular. L-Glutamate:NADP+ oxidoreductase (deaminating) (EC 1.4.1.13, 1.4.1.2, 1.4.1.3, 1.4.1.4), encoded by gdhA [CULC809_01445].
- H2O + NAD(+) + L-glutamate ⇌ H(+) + NADH(2-) + NH4(+) + 2-oxoglutarate in the intracellular. L-glutamate:NAD+ oxidoreductase (deaminating) (EC 1.4.1.2, 1.4.1.3, 1.4.1.4), encoded by gdhA [CULC809_01445].